Phenylalanine metabolism - Yersinia pseudotuberculosis PA3606
KEGG pathway ypf00360
Organism: Yersinia pseudotuberculosis PA3606 (Prokaryotes > Bacteria > Enterobacteria > Yersinia)
Derived from the reference map by orthology, which does not show that the pathway is active here.
Class: Metabolism > Amino acid metabolism

## Reactions
Phenylpyruvate <=> L-Phenylalanine. L-Phenylalanine + 2-Oxoglutarate <=> Phenylpyruvate + L-Glutamate (R00694, EC 2.6.1.1, 2.6.1.57, 2.6.1.9). Catalysed by aspartate aminotransferase: aspC (BZ19_844); histidinol-phosphate aminotransferase: hisC (BZ19_997); aromatic-amino-acid transaminase: BZ19_3848.
D-Phenylalanine => Phenylpyruvate. D-Phenylalanine + H2O + Quinone <=> Phenylpyruvate + Ammonia + Hydroquinone (R01374, EC 1.4.5.1). Catalysed by D-amino-acid dehydrogenase: BZ19_1430.
L-Phenylalanine => 2-Phenylacetamide. L-Phenylalanine + Oxygen <=> 2-Phenylacetamide + CO2 (R00698, EC 1.11.1.21). Catalysed by catalase-peroxidase: katG (BZ19_159).
L-Phenylalanine => Phenethylamine. L-Phenylalanine <=> Phenethylamine + CO2 (R00699, EC 4.1.1.28). Catalysed by aromatic-L-amino-acid/L-tryptophan decarboxylase: BZ19_633.
